One subsystem of 1715004.0 (lanl/friendlyNets), a genome-scale metabolic model of Clostridiales bacterium KLE1615: 11 reactions and 12 genes.
The model file names no subsystems; reactions are grouped by the subsystem or pathway that their identifiers have in BiGG, VMH, KEGG or MetaCyc, so a group may be only a fragment of its pathway.

reaction | equation | compartment | EC | gene rule | PMID
CDPglucose 4,6-hydro-lyase | CDP-glucose => CDP-4-dehydro-6-deoxy-D-glucose + H2O | cytosol | 4.2.1.45 | WP_066560313.1 | -
N-Acetyl-D-glucosamine-6-phosphate amidohydrolase | N-Acetyl-D-glucosamine 6-phosphate + H2O <=> Acetate + D-Glucosamine phosphate | cytosol | 3.5.1.25 | WP_066559541.1 | -
D-glucosamine-6-phosphate aminohydrolase (ketol isomerizing) | H2O + D-Glucosamine phosphate => NH3 + D-fructose-6-phosphate | cytosol | 3.5.99.6 | WP_066559544.1 | -
D-Glucosamine 1-phosphate 1,6-phosphomutase | D-Glucosamine1-phosphate <=> D-Glucosamine phosphate | cytosol | 5.4.2.10 | WP_066558699.1 or WP_066557138.1 or WP_066559836.1 | -
UDP-N-acetylmuramate:NADP+ oxidoreductase | NADP + UDP-MurNAc <=> UDP-N-acetylglucosamine enolpyruvate + NADPH + H+ | cytosol | 1.1.1.158, 1.3.1.98 | WP_066563384.1 | -
Acetyl-CoA:D-glucosamine-1-phosphate N-acetyltransferase | D-Glucosamine1-phosphate + Acetyl-CoA => N-Acetyl-D-glucosamine1-phosphate + CoA + H+ | cytosol | 2.3.1.157 | WP_066564046.1 | -
UTP:N-acetyl-alpha-D-glucosamine-1-phosphate uridylyltransferase | UTP + N-Acetyl-D-glucosamine1-phosphate => PPi + UDP-N-acetylglucosamine | cytosol | 2.7.7.23 | WP_066564046.1 or WP_066563028.1 | -
Phosphoenolpyruvate:UDP-N-acetyl-D-glucosamine 1-carboxyvinyl-transferase | UDP-N-acetylglucosamine + Phosphoenolpyruvate => Phosphate + UDP-N-acetylglucosamine enolpyruvate | cytosol | 2.5.1.7 | WP_066563269.1 or WP_066563527.1 | -
UDP-N-acetyl-D-glucosamine 4-epimerase | UDP-N-acetylglucosamine => UDP-N-acetyl-D-galactosamine | cytosol | 5.1.3.2, 5.1.3.7 | - | -
UDP-N-acetyl-D-glucosamine 2-epimerase | UDP-N-acetylglucosamine => UDP-N-acetyl-D-mannosamine | cytosol | 5.1.3.14 | - | -
N-acetyl-D-glucosamine 2-epimerase | N-Acetyl-D-glucosamine <=> N-Acetyl-D-mannosamine | cytosol | 2.7.1.59, 5.1.3.8 | WP_156500804.1 | -

Subsystem: Amino sugar and nucleotide sugar metabolism